One subsystem of 981333.9 (emmamglass/ProbioticsAndWomensHealth), a genome-scale metabolic model of Acinetobacter parvus DSM 16617 = CIP 108168: 5 reactions and 7 genes.
The model file names no subsystems; reactions are grouped by the subsystem or pathway that their identifiers have in BiGG, VMH, KEGG or MetaCyc, so a group may be only a fragment of its pathway.
Identifiers like att:AMQ28_10935 are KEGG genes, often of other species, which seem to stand in for this genome's matching genes.

1. Dttp:Alpha-D-Glucose-1-Phosphate Thymidylyltransferase, EC 2.7.7.24
   TTP + Glucose-1-phosphate <-> PPi + dTDPglucose  (cytosol)
   Genes: att:AMQ28_10935 or xyl:ET495_09035

2. Dtdp-Glucose 4,6-Dehydratase, EC 4.2.1.46
   dTDPglucose -> dTDP-4-oxo-6-deoxy-D-glucose + H2O  (cytosol)
   Genes: awu:BEN71_18465 or aii:E4K63_02220

3. dTDP-4-dehydro-6-deoxy-D-glucose 3,5-epimerase, EC 5.1.3.13
   dTDP-4-oxo-6-deoxy-D-glucose <-> dTDP-4-oxo-L-rhamnose  (cytosol)
   Genes: abaz:P795_16925

4. Dtdp-4-Dehydrorhamnose Reductase, EC 1.1.1.133
   dTDP-4-oxo-L-rhamnose + NADPH + H+ <-> dTDP-rhamnose + NADP  (cytosol)
   Genes: abaz:P795_16935

5. Myo-Inositol-1(Or 4)-Monophosphatase, EC 3.1.3.25
   Inositol 3-phosphate + H2O -> Phosphate + L-Inositol  (cytosol)
   Genes: ahl:AHTJS_01925

Genes: abaz:P795_16935, awu:BEN71_18465, aii:E4K63_02220, att:AMQ28_10935, xyl:ET495_09035, ahl:AHTJS_01925, abaz:P795_16925

Subsystem: Streptomycin biosynthesis